Reactions with no subsystem in Streptococcus suis BM407
Subsystem of 568814.3 (emmamglass/PATHGENN), a genome-scale metabolic model of Streptococcus suis BM407. It holds 94 reactions and 94 genes.
Identifiers like cfm:BJL90_12025 are KEGG genes, often of other species, which seem to stand in for this genome's matching genes.

- Adenylylselenate + ATP <=> 3'-Phosphoadenylylselenate + ADP + H+ in the cytosol. ATP:adenylylsulfate 3'-phosphotransferase (EC 2.7.1.25), encoded by cfm:BJL90_12025 or bvl:BF3285c1_0489 or brk:CWS35_01960 or bob:GN304_01215 or ksc:CD178_02331 or gur:Gura_3828 or bsym:CIT39_26695 or rpd:RPD_1153.
- Cyanoglycoside + H2O <=> Cyanohydrin + D-Glucose in the cytosol. Cyanoglycoside glucohydrolase (EC 3.2.1.21), encoded by blg:BIL_19840 or ssb:SSUBM407_1992 or ssb:SSUBM407_1994 or noa:BKM31_32915.
- D-Glucose + Galactose => LACT + H2O in the cytosol. B-Galactosidase (EC 3.2.1.108, 3.2.1.23), encoded by pbk:Back11_57910.
- N-Acetyl-beta-D-glucosamine + ATP <=> 2-acetamido-2-deoxy-1-O-phosphonato-alpha-D-glucopyranose + ADP + H+ in the cytosol. ATP:N-acetyl-D-glucosamine 1-phosphotransferase (EC 2.7.1.162), encoded by mbas:ALGA_0544.
- Adenosine 3-5-bisphosphate + H2O => AMP + Phosphate in the cytosol. 3'(2'),5'-BISPHOSPHATE-NUCLEOTIDASE-RXN (EC 3.1.3.7), encoded by roc:HF520_08895 or dal:Dalk_2742 or kst:KSMBR1_2007 or ssb:SSUBM407_1427.
- Vitamin K + NADH + H+ <=> Reduced Vitamin K + NAD in the cytosol. NADH:(quinone-acceptor) oxidoreductase (EC 1.6.5.2), encoded by ssb:SSUBM407_1510 or pbv:AR543_02045.
- N-Acetylmuramoyl-Ala + H2O <=> N-Acetyl-D-muramoate + L-Alanine in the cytosol. N-Acetylmuramoyl-Ala amidohydrolase (EC 3.5.1.28), encoded by bhan:CGC63_04110 or pmq:PM3016_5419 or stn:STND_1949 or aoe:Clos_2439 or aur:HMPREF9243_1865 or thl:TEH_17920 or roc:HF520_02550 or ssb:SSUBM407_0662 or tur:AT726_03815 or srq:SR187_6300.
- Pyruvate + Ornithine <=> L-Alanine + L-Glutamate5-semialdehyde in the cytosol. Ornithine Ketoacid Aminotransferase (EC 2.6.1.13), no gene assigned.
- 0.5 L-Alanine + 0.25 L-Arginine + 0.5 L-Asparagine + 0.5 L-Aspartate + 0.05 L-Cysteine + 0.25 L-Glutamine + 0.5 L-Glutamate + 0.5 Glycine + 0.05 L-Histidine + 0.5 L-Isoleucine + 0.5 L-Leucine + 0.5 L-Lysine + 0.25 L-Methionine + 0.5 L-Phenylalanine + 0.25 L-Proline + 0.5 L-Serine + 0.5 L-Threonine + 0.05 L-Tryptophan + 0.25 L-Tyrosine + 0.5 L-Valine + H2O + 20 ATP => Protein biosynthesis + 20 ADP + 20 Phosphate in the cytosol. Protein biosynthesis, no gene assigned.
- 0.4 Protein biosynthesis + 0.15 RNA transcription + 0.05 DNA replication + 0.05 Lipid + 0.2 Cell Wall polymer + 0.2 Cofactor Pool + 20 H2O + 20 ATP => Biomass + 20 ADP + 20 Phosphate in the cytosol. Biomass Reaction, no gene assigned.
- 2 GTP <=> cdiGMP + 2 PPi + 2 H+ in the cytosol. Pled (EC 2.7.7.65), encoded by gba:J421_2715 or dal:Dalk_2974 or awa:AA650_14330 or asoc:CB4_03438 or tjr:TherJR_1765 or apai:APAC_0499 or wsu:WS0344 or pdc:CDIF630_00650.
- 4-Carboxy-4-hydroxy-2-oxoadipate <=> 4-Carboxy-2-oxo-3-hexenedioate + H2O in the cytosol. 4-Carboxy-4-hydroxy-2-oxoadipate hydro-lyase (EC 4.2.1.80), encoded by ebw:BWG_0239.
- Citrate <=> Isocitrate in the cytosol. Aconitate Hydratase, Glyoxysome (EC 4.2.1.3), encoded by ssb:SSUBM407_0744.
- H2S2O3 + O-Acetyl-L-serine + trdrd <=> Sulfite + Acetate + H+ + L-Cysteine + trdox in the cytosol. O3-Acetyl-L-serine acetate-lyase (adding hydrogen sulfide) (EC 2.5.1.47, 2.5.1.49), encoded by ssb:SSUBM407_0379 or mgy:MGMSRv2__0393 or ssb:SSUBM407_0892.
- ATP + Acetate + ACP <=> PPi + AMP + H+ + Acetyl-ACP in the cytosol. acetate:[acyl-carrier-protein] ligase (AMP-forming) (EC 6.2.1.35), no gene assigned.
- 3 H2O + NADP + H2S <=> NADPH + 5 H+ + Sulfite in the cytosol. Hydrogen Sulfide Nadp Oxidoreductase, encoded by rpc:RPC_0660 or psee:FRP1_04770.
- APS + trdrd <=> AMP + H+ + Sulfite + trdox in the cytosol. Amp,Sulfite:Thioredoxin-Disulfide Oxidoreductase(Adenosine-5'-Phosphosulfate-Forming) (EC 1.8.4.10), no gene assigned.
- L-Cysteine + O-Succinyl-L-homoserine => Cystathionine + Succinate + H+ in the cytosol. O-Succinylhomoserine (Thiol)-Lyase (EC 2.5.1.48), encoded by ssb:SSUBM407_1453.
- O2 + 2-Oxoglutarate + L-Methionine <=> CO2 + Succinate + L-Methionine S-oxide in the cytosol. rxn45777_c, no gene assigned.
- 1,2-Diacyl-3-O-(alpha-D-glucopyranosyl)-sn-glycerol + UDP-glucose <=> Glcalpha1->2Glcalpha1->3acyl2Gro + UDP in the cytosol. Udp-Glucose:1,2-Diacyl-3-O-(Alpha-D-Glucopyranosyl)-Sn-Glycerol (1->2) Glucosyltransferase (EC 2.4.1.208), encoded by ssb:SSUBM407_0589.
- 14 Farnesylfarnesylgeraniol + 37 1-4-Dihydroxy-2-naphthoate <=> 47 2dmmq7 + 27 CO2 + 14 PPi + 135 H+ in the cytosol. R05617_c, encoded by ssf:SSUA7_1579.
- NADH + H+ + Oxidized glutathione <=> NAD + 2 GSH in the cytosol. glutathione-disulfide reductase (EC 1.8.1.7), encoded by llm:llmg_2331 or ssb:SSUBM407_0451.
- 5beta-Cholestane-3alpha,7alpha,26-triol + NAD <=> 3alpha,7alpha-Dihydroxy-5beta-cholestan-26-al + NADH + H+ in the cytosol. rxn03282 (EC 1.1.1.1), encoded by ssb:SSUBM407_0572 or lpl:lp_0082.
- tRNA uridine + C15812 + ATP <=> tRNA containing s2U + C15811 + PPi + AMP in the cytosol. [enzyme]-S-sulfanylcysteine:tRNA-uridine sulfurtransferase(ATP-hydrolysing) (EC 2.8.1.4), encoded by ssus:NJAUSS_1987.
- UDP-L-arabinofuranose <=> UDP-L-arabinose in the cytosol. Os03g0599800 protein (EC 5.4.99.30), encoded by ssb:SSUBM407_1258.
- Monocarboxylic acid amide + H2O <=> Carboxylic acid + NH3 in the cytosol. Monocarboxylic acid amide amidohydrolase (EC 3.5.1.4), encoded by lagg:B0E33_10030 or vei:Veis_0353 or ssb:SSUBM407_0274.
- NAD + 4-(Phosphonooxy)-threonine => NADH + CO2 + 3-Amino-2-oxopropyl phosphate in the cytosol. 4-(phosphonooxy)threonine:NAD oxidoreductase (EC 1.1.1.262), encoded by rhj:HZY79_12550.
- Cobalt-precorrin 6B + 2 S-Adenosyl-L-methionine <=> Cobalt-precorrin 8 + CO2 + 2 S-Adenosyl-homocysteine + H+ in the cytosol. precorrin-6Y C5,15-methyltransferase (decarboxylating) (EC 2.1.1.132), encoded by metz:METMT2_0518 or str:Sterm_1011 or metb:AW729_06750.
- H2O + Melibiose <=> Galactose + ALPHA-D-GLUCOSE in the cytosol. Melibiose Galactohydrolase (Glc-A), encoded by ssb:SSUBM407_0162 or ssb:SSUBM407_1450.
- Base Q + tRNA guanine <=> tRNA queuine + Guanine in the cytosol. tRNA-guanine:queuine tRNA-ribosyltransferase (EC 2.4.2.29), encoded by psf:PSE_3210 or ssb:SSUBM407_0585.
- (2Z,6Z,10Z,14Z,18Z,22Z,26Z,30Z,34E,38E)-3,7,11,15,19,23,27,31,35,39,43-undecamethyltetratetraconta-2,6,10,14,18,22,26,30,34,38,42-undecaen-1-yl phosphate + UDP-glucose <=> alpha-D-Glucopyranosyl-diphospho-ditrans,octacis-undecaprenol + UMP in the cytosol. UDP-glucose:ditrans,octacis-undecaprenyl-phosphate glucose phosphotransferase (EC 2.7.8.31), encoded by hni:W911_04430.
- Purine + Ribose 1-phosphate => Nebularine + Phosphate in the cytosol. Purine-Nucleoside:Phosphate Ribosyltransferase (EC 2.4.2.1), encoded by ssa:SSA_2046 or ssb:SSUBM407_1344 or ssb:SSUBM407_1343.
- Aldoxime <=> R-CN + H2O in the cytosol. Acetaldehyde oxime hydro-lyase (EC 4.99.1.5), encoded by noh:G5V57_16060.
- NAD + Dihydrolipoamide <=> NADH + H+ + Lipoamide in the cytosol. Dihydrolipoamide Dehydrogenase (EC 1.8.1.4), encoded by ssb:SSUBM407_1707.
- Lipoamide + Pyruvate + H+ => S-Acetyldihydrolipoamide + CO2 in the cytosol. PYRUVATEDECARB-RXN (EC 1.2.4.1), encoded by ssb:SSUBM407_1710 or ssb:SSUBM407_1709.
- H+ + 3-Methyl-2-oxobutanoate + Lipoamide => S-(2-Methylpropionyl)-dihydrolipoamide + CO2 in the cytosol. 3-Methyl-2-Oxobutanoate:Lipoamide Oxidoreductase(Decarboxylating And Acceptor-2-Methylpropanoylating) (EC 1.2.4.4), encoded by vbs:EGM51_15505.
- 2-Oxo-3-methylvalerate + H+ + Lipoamide <=> S-(2-Methylbutanoyl)-dihydrolipoamide + CO2 in the cytosol. 2-oxoisovalerate dehydrogenase, putative / 3-methyl-2-oxobutanoate dehydrogenase, putative / branched-chain alpha-keto acid dehydrogenase E1 alpha subunit, putative (EC 1.2.4.4), encoded by vbs:EGM51_15505.
- Pyruvate + 2-Hydroxyethyl-ThPP <=> TPP + (2S)-2-hydroxy-2-methyl-3-oxobutanoate in the cytosol. (S)-2-Acetolactate pyruvate-lyase (carboxylating) (EC 2.2.1.6), encoded by ssb:SSUBM407_1754 or ssb:SSUBM407_1753.
- 2-Oxobutyrate + 2-Hydroxyethyl-ThPP <=> 2-Aceto-2-hydroxybutanoate + TPP in the cytosol. (S)-2-Aceto-2-hydroxybutanoate pyruvate-lyase (carboxylating) (EC 2.2.1.6), encoded by ssb:SSUBM407_1754 or ssb:SSUBM407_1753.
- Pyruvate + 2-Hydroxyethyl-ThPP <=> TPP + ALCTT in the cytosol. 2-Acetolactate pyruvate-lyase (carboxylating) (EC 2.2.1.6), encoded by ssb:SSUBM407_1754 or ssb:SSUBM407_1753.
- ATP + D-Fructose <=> ADP + H+ + D-fructose-6-phosphate in the cytosol. Fructokinase (EC 2.7.1.1, 2.7.1.4), encoded by ssb:SSUBM407_1690.
- cellobiose 6-phoshate + H2O <=> beta-D-Glucose + beta-D-Glucose 6-phosphate in the cytosol. 6-Phospho-Beta-D-Glucosyl-(1->4)-D-Glucose 6-Phosphoglucohydrolase (EC 3.2.1.86), encoded by ssb:SSUBM407_1931 or ssb:SSUBM407_1932 or ssb:SSUBM407_1385 or ssb:SSUBM407_0170.
- tRNA with a 3' cytidine + CTP <=> tRNA with a 3' CC + PPi + H+ in the cytosol. CTP:tRNA cytidylyltransferase (EC 2.7.7.72), encoded by cni:Calni_0967 or ssb:SSUBM407_1063.
- tRNA with a 3' CC + ATP <=> tRNA with a 3' CCA end + PPi + H+ in the cytosol. ATP:tRNA adenylyltransferase (EC 2.7.7.72), encoded by cni:Calni_0967 or ssb:SSUBM407_1063.
- H2O + ATP + Selenomethionine <=> Se-Adenosylselenomethionine + Phosphate + PPi + H+ in the cytosol. Atp:L-Selenomethione S-Adenosyltransferase (EC 2.5.1.6), encoded by ssb:SSUBM407_1511.
- 1,3-Bisphospho-D-glycerate + H2O => Phosphate + H+ + 3-Phosphoglycerate in the cytosol. Acylphosphatase (EC 3.6.1.7), encoded by ssb:SSUBM407_1598.
- 2-Dehydro-D-galactonate + NADP <=> 2,5-diketo-D-gluconate + NADPH + H+ in the cytosol. 2-dehydro-L-idonate:NADP+ 5-oxidoreductase (EC 1.1.1.274), encoded by shy:SHJG_0670.
- Methanol + H2O2 => Formaldehyde + 2 H2O in the cytosol. Methanol Hydrogen Peroxide Oxidoreductase (EC 1.11.1.21, 1.11.1.6, 1.11.1.7), encoded by rsa:RSal33209_0845.
- NADH + 2 H+ + Riboflavin <=> Reduced riboflavin + NAD in the cytosol. Reduced-Riboflavin:Nad+ Oxidoreductase (EC 1.5.1.30, 1.5.1.41), encoded by lje:BUE77_07795.
- FAD + NADH + H+ <=> FADH2 + NAD in the cytosol. Fadh2:Nad+ Oxidoreductase (EC 1.5.1.37), encoded by lje:BUE77_07795.
- dTDPglucose <=> dTDP-galactose in the cytosol. dTDPglucose 4-epimerase (EC 5.1.3.2), encoded by ssb:SSUBM407_1334.
- NADP + 6-O-phosphonato-alpha-D-glucopyranose <=> NADPH + H+ + 6-phospho-D-glucono-1-5-lactone in the cytosol. Glucose 6-Phosphate Dehydrogenase (G6P-A) (EC 1.1.1.49), encoded by ssb:SSUBM407_0761.
- H2O + UDP-N-acetylmuramoyl-L-alanyl-D-glutamyl-L-lysyl-D-alanyl-D-alanine <=> UDP-N-acetylmuramoyl-L-alanyl-D-glutamyl-L-lysyl-D-alanine + D-Alanine in the cytosol. Udp-N-Acetylmuramoyl-L-Alanyl-Gamma-D-Glutamyl-L-Lysyl-D-Alanyl-D-Alanine Carboxypeptidase (EC 3.4.17.8), no gene assigned.
- H2O + UDPMurAc(oyl-L-Ala-D-gamma-Glu-L-Lys-D-Ala-D-Ala) <=> D-Alanine + UDP-N-acetylmuramoyl-L-alanyl-D-glutamyl-L-lysyl-D-alanine in the cytosol. UDP-N-acetylmuramoyl-L-alanyl-gamma-D-glutamyl-L-lysyl-D-alanyl-D-alanine carboxypeptidase, no gene assigned.
- CDPglycerol + N-Acetyl-beta-D-mannosaminyl-1,4-N-acetyl-D- glucosaminyldiphosphoundecaprenol => CMP + Teichoic acid in the cytosol. Teichoic acid biosynthesis, no gene assigned.
- 0.05 Teichoic acid + 1.5 generic peptidoglycan (mass) => Cell Wall polymer in the cytosol. Gram positive cell wall biosynthesis, no gene assigned.
- 1,2-Diacyl-sn-glycerol ditetradecanoyl + ATP <=> ADP + 1,2-ditetradecanoyl-sn-glycerol 3-phosphate in the cytosol. diacylglycerol kinase (n-C14:0) (EC 2.7.1.107), no gene assigned.
- 1-tetradecanoyl-sn-glycerol 3-phosphate + H+ + Myristoyl-ACP <=> 1,2-ditetradecanoyl-sn-glycerol 3-phosphate + ACP in the cytosol. 1-tetradecanoyl-sn-glycerol 3-phosphate O-acyltransferase (n-C14:0) (EC 2.3.1.51), no gene assigned.
- Glycerol-3-phosphate + Myristoyl-ACP <=> ACP + 1-tetradecanoyl-sn-glycerol 3-phosphate in the cytosol. glycerol-3-phosphate acyltransferase (C14:0) (EC 2.3.1.15), no gene assigned.
- CDP-1,2-ditetradecanoylglycerol + H2O <=> CMP + H+ + 1,2-ditetradecanoyl-sn-glycerol 3-phosphate in the cytosol. CDP-Diacylglycerol pyrophostatase (n-C14:0) (EC 3.6.1.26), no gene assigned.
- 4-Oxalocrotonate <=> (3E)-2-oxohex-3-enedioate in the cytosol. RXN-12354 (EC 5.3.2.-), no gene assigned.
- UDP-glucose + 1,2-Diacyl-sn-glycerol ditetradecanoyl <=> Monoglucosyl-1,2 dimyristoylglycerol + UDP in the cytosol. myristoyl-UDP-glucosyltransferase (monoglucosyl), no gene assigned.
- UDP-glucose + Monoglucosyl-1,2 dimyristoylglycerol <=> Diglucosyl-1,2 dimyristoylglycerol + UDP in the cytosol. myristoyl-UDP-glucosyltransferase (diglucosyl), no gene assigned.
- 0.005 Phosphatidylglycerophosphate ditetradecanoyl + 0.005 Phosphatidylglycerophosphate dihexadecanoyl + 0.005 Phosphatidylglycerol dioctadecanoyl + 0.005 Diglucosyl-1,2 dipalmitoylglycerol + 0.005 Diglucosyl-1,2 dimyristoylglycerol + 0.005 Monoglucosyl-1,2 dipalmitoylglycerol + 0.005 Monoglucosyl-1,2 dimyristoylglycerol => Lipid in the cytosol. Lipid composition, no gene assigned.
- Undecaprenyl-diphospho-N-acetylmuramoyl-(N-acetylglucosamine)-L-alanyl-gamma-D-glutamyl-L-lysyl-D-alanyl-D-alanine + Undecaprenyl-diphospho-N-acetylmuramoyl--N-acetylglucosamine-L-ala-D-glu-meso-2-6-diaminopimeloyl-D-ala-D-ala + 4 ATP + H2O => generic peptidoglycan (mass) + Bactoprenyl diphosphate + 0.5 D-Alanine + 4 ADP + 4 Phosphate in the cytosol. Peptidoglycan synthesis, no gene assigned.
- 1,2-Diacyl-sn-glycerol dihexadecanoyl + UDP-glucose <=> Monoglucosyl-1,2 dipalmitoylglycerol + UDP in the cytosol. palmitoyl-UDP-glucosyltransferase (monoglucosyl), no gene assigned.
- UDP-glucose + Monoglucosyl-1,2 dipalmitoylglycerol <=> Diglucosyl-1,2 dipalmitoylglycerol + UDP in the cytosol. palmitoyl-UDP-glucosyltransferase (diglucosyl), no gene assigned.
- ATP + 1,2-Diacyl-sn-glycerol dihexadecanoyl <=> ADP + 1,2-dihexadecanoyl-sn-glycerol 3-phosphate in the cytosol. diacylglycerol kinase (n-C16:0) (EC 2.7.1.107), no gene assigned.
- 1,2-dihexadecanoyl-sn-glycerol 3-phosphate + CTP <=> PPi + H+ + CDP-1,2-dihexadecanoylglycerol in the cytosol. CDP-diacylglycerol synthetase (n-C16:0) (EC 2.7.7.41), no gene assigned.
- CDP-1,2-dihexadecanoylglycerol + Glycerol-3-phosphate <=> Phosphatidylglycerophosphate dihexadecanoyl + CMP in the cytosol. Phosphatidylglycerol synthase (n-C16:0) (EC 2.7.8.5), no gene assigned.
- H2O + 1,2-dihexadecanoyl-sn-glycerol 3-phosphate <=> Palmitate + 2-hexadecanoyl-sn-glycerol 3-phosphate + H+ in the cytosol. Phospholipase A1 (phosphatidate, n-C16:0) (periplasm) (EC 3.1.1.32), no gene assigned.
- H2O + 2-hexadecanoyl-sn-glycerol 3-phosphate <=> 2 H+ + Glycerol-3-phosphate + Palmitate in the cytosol. Lysophospholipase L2 (2-acylglycerophosphotidate, n-C16:0) (EC 3.1.1.5), no gene assigned.
- CDP-1,2-ditetradecanoylglycerol + Glycerol-3-phosphate <=> Phosphatidylglycerophosphate ditetradecanoyl + CMP in the cytosol. Phosphatidylglycerol synthase (n-C14:0) (EC 2.7.8.5), no gene assigned.
- H2O + 2-octadecanoyl-sn-glycerol 3-phosphate <=> 2 H+ + Glycerol-3-phosphate + ocdca in the cytosol. Lysophospholipase L2 (2-acylglycerophosphotidate, n-C18:0) (EC 3.1.1.5), no gene assigned.
- H2O + 1,2-dioctadecanoyl-sn-glycerol 3-phosphate <=> 2-octadecanoyl-sn-glycerol 3-phosphate + H+ + ocdca in the cytosol. Phospholipase A1 (phosphatidate, n-C18:0) (periplasm) (EC 3.1.1.32), no gene assigned.
- H2O [extracellular] + ATP [cytosol] + 2 K+ [extracellular] + 3 Na+ [extracellular] <=> ADP [cytosol] + Phosphate [cytosol] + H+ [cytosol] + 2 K+ [cytosol] + 3 Na+ [cytosol]. Sodium Pump (EC 3.6.3.9, 7.2.2.l), no gene assigned.
- dATP + 0.5 dCTP + TTP + 0.5 dGTP + 4 ATP + H2O => DNA replication + 4 ADP + 4 Phosphate + PPi in the cytosol. DNA replication, no gene assigned.
- O2 + 2 H+ + ABEE + NADH-P-OR-NOP <=> p-Aminophenol + H2O + CO2 + NAD(P)+ in the cytosol. 4-Aminobenzoate Hydroxylase (EC 1.14.13.27), no gene assigned.
- 0.5 CTP + 0.5 UTP + 2 ATP + 0.5 GTP + H2O => RNA transcription + 2 ADP + 2 Phosphate + PPi in the cytosol. RNA transcription, no gene assigned.
- 3 Reduced-flavodoxins + 4 O2 + 2 L-Arginine + 4 H+ <=> 2 NO + 3 Oxidized-flavodoxins + 4 H2O + 2 Citrulline in the cytosol. rxn40643_c (EC 1.14.14.47), no gene assigned.
- NADH + 2 O2 + 2 NO => 2 Nitrate + NAD + H+ in the cytosol. nitric oxide, NAD(P)H2:oxygen oxidoreductase (EC 1.14.12.17), no gene assigned.
- 3 Nitrite <=> H2O + H+ + Nitrate + 2 NO in the cytosol. Nitrite:Nitrite Oxidoreductase (EC 1.7.6.1), no gene assigned.
- H2O + O2 + H2S => 2 H+ + Sulfite in the cytosol. Sulfur:oxygen oxidoreductase (EC 1.13.11.18), no gene assigned.
- 40 H2O + 40 ATP + N2 + 12 Reduced-ferredoxins <=> 40 ADP + 40 Phosphate + 2 NH3 + 26 H+ + 3 H2 + 12 Oxidized-ferredoxins in the cytosol. rxn41598_c (EC 1.18.6.2), no gene assigned.
- H2 + O2 + Phenylacetyl-CoA <=> 1,2-Dihydroxy-1,2-dihydrophenylacetyl-CoA in the cytosol. Phenylacetyl-CoA oxygenase/reductase, no gene assigned.
- 1,2-Dihydroxy-1,2-dihydrophenylacetyl-CoA + 2 H2O + CoA <=> Acetyl-CoA + H+ + (3S)-3-Hydroxyadipyl-CoA + H2 in the cytosol. 1,2-Dihydroxy-1,2-dihydrophenylacetyl-CoA Hydratase/Isomerase/Ketothiolase complex, no gene assigned.
- Carboxybiotin-carboxyl-carrier protein + Acetyl-CoA <=> Holo-[carboxylase] + Malonyl-CoA in the cytosol. Acetyl-Coa Carboxylase (Biotin-Dependent) (EC 6.4.1.2), encoded by ssb:SSUBM407_1670 or ssb:SSUBM407_1671.
- 14 NADPH + Acetyl-CoA + 20 H+ + 7 Malonyl-CoA => 6 H2O + 14 NADP + 8 CoA + 7 CO2 + Palmitate in the cytosol. B-Ketoacyl Synthetase (Palmitate, N-C16:0), no gene assigned.
- ATP + H2CO3 + Holo-[carboxylase] <=> ADP + Phosphate + H+ + Carboxybiotin-carboxyl-carrier protein in the cytosol. biotin carboxylase (EC 6.3.4.14), encoded by ssb:SSUBM407_1672.
- L-2-Amino-4-(hydroxymethylphosphinyl)butanoate + Acetyl-CoA <=> N-Acetylphinothricin + CoA + H+ in the cytosol. acetyl-CoA:phosphinothricin N-acetyltransferase (EC 2.3.1.183), encoded by sxi:SXIM_43020.
- 0.005 Mn2+ + 0.005 Ca2+ + 0.005 Fe2+ + 0.005 K+ + 0.005 BIOT + 0.005 PAN + 0.005 Pyridoxol + 0.005 Folate + 0.005 Nicotinamide + 0.005 ABEE + 0.005 Riboflavin + 0.005 Thiamin + 0.005 Co2+ + 0.005 Mg + 0.005 Na+ + 0.005 Cl- + 0.005 Acetyl-CoA + 0.0005 CoA + 0.0005 FAD + 0.005 NAD + 0.005 NADH + 0.005 NADP + 0.005 NADPH + 0.005 ATP + 0.005 ADP + 0.5 Phosphate + 0.005 PPi + 0.005 GTP + 0.005 GDP => Cofactor Pool in the cytosol. Cofactor Pool, no gene assigned.
- 8 NADH + PPi + AMP + 9 Acetyl-CoA + 9 H+ + 8 FADH2 => ocdca + 8 H2O + ATP + 8 NAD + 9 CoA + 8 FAD in the cytosol. Fatty acid oxidation (octadecanoate), no gene assigned.
- cardiolipin tetraoctadecanoyl + H2O <=> 1,2-dioctadecanoyl-sn-glycerol 3-phosphate + Phosphatidylglycerol dioctadecanoyl in the cytosol. cardiolipin hydrolase (periplasm, n-C18:0), no gene assigned.
- 2 Phosphatidylglycerol dioctadecanoyl <=> Glycerol + cardiolipin tetraoctadecanoyl in the cytosol. cardiolipin synthase (periplasmic, n-C18:0), no gene assigned.